Atrazine degradation in Lacticaseibacillus rhamnosus
Subsystem of Lactobacillus rhamnosus strain Lrh2 (Tjmoutinho/Lactobacillus), a genome-scale metabolic model of Lacticaseibacillus rhamnosus. It holds 4 reactions and 2 genes.
The model file names no subsystems; reactions are grouped by the subsystem or pathway that their identifiers have in BiGG, VMH, KEGG or MetaCyc, so a group may be only a fragment of its pathway.

1. rxn04779, EC 3.5.4.-
   H2O + H+ + Cyromazine ⇌ NH3 + N-Cyclopropylammeline  (cytosol)
   Genes: 47715_._163_._peg_._704

2. rxn04780, EC 3.5.4.-
   H2O + H+ + N-Cyclopropylammeline ⇌ NH3 + N-Cyclopropylammelide  (cytosol)
   Genes: 47715_._163_._peg_._704

3. rxn04781, EC 3.5.4.-
   H2O + H+ + N-Cyclopropylammelide ⇌ Cyanuric acid + Cyclopropylamine  (cytosol)
   Genes: 47715_._163_._peg_._704

4. biuret amidohydrolase, EC 3.5.1.84
   H2O + Biuret ⇌ NH3 + Allophanate  (cytosol)
   Genes: 47715_._163_._peg_._2144